Reactions with no subsystem in Enterococcus faecalis (part 2 of 2)
Subsystem of Enterococcus_faecalis (RamanLab/Metabolic-Modelling-of-the-ISS-Microbiome), a genome-scale metabolic model of Enterococcus faecalis. It holds 181 reactions and 162 genes.

- NADH + H+ + 14-methyl-trans-hexa-dec-2-enoyl-ACP → NAD + 14-methyl-hexa-decanoyl-ACP in the cytosol. 14-methyl-trans-hexa-dec-2-enoyl-ACP:NAD+ oxidoreductase (A-specific) (EC 1.3.1.0), encoded by EF0282.
- → DNA replication in the cytosol. DNA replication, encoded by EF1650 and EF1550 and EF3125 and EF0510 and EFA0019 and EF0841 and EFA0034 and EF0005 and EF0002 and EF0006 and EF2446 and EF_B0043 and EF1280 and EF0008 and EF0499 and EF0721 and EF1538 and EF0883 and EF2129 and EF2781 and EF1044 and EF0001 and EF1539 and EF3096 and EF2762.
- H2O + Gly-Phe ⇌ Glycine + L-Phenylalanine in the cytosol. Gly-Phe aminopeptidase (EC 3.4.11.2), encoded by EF2200 or EF0973.
- H2O + L-alanylglycine ⇌ Glycine + L-Alanine in the cytosol. aminopeptidase (EC 3.4.13.18), encoded by EF2200 or EF0973.
- H2O + Gly-Tyr ⇌ Glycine + L-Tyrosine in the cytosol. Gly-Try aminopeptidase (EC 3.4.11.2), encoded by EF2200 or EF0973.
- H2O + Gly-Gln ⇌ Glycine + L-Glutamine in the cytosol. aminopeptidase (EC 3.4.13.18), encoded by EF2200 or EF0973.
- H2O + Gly-Cys ⇌ Glycine + L-Cysteine in the cytosol. Gly-Cys aminopeptidase (EC 3.4.11.2), encoded by EF2200 or EF0973.
- H2O + Gly-Leu ⇌ Glycine + L-Leucine in the cytosol. Gly-Leu aminopeptidase (EC 3.4.11.2), encoded by EF2200 or EF0973.
- H2O + Gly-Met ⇌ Glycine + L-Methionine in the cytosol. aminopeptidase (EC 3.4.13.18), encoded by EF2200 or EF0973.
- H2O + gly-asn-L ⇌ Glycine + L-Asparagine in the cytosol. methionyl aminopeptidase, encoded by EF2200 or EF0973.
- H2O + H+ + met-L-ala-L ⇌ L-Alanine + L-Methionine in the cytosol. methionyl aminopeptidase, encoded by EF2200 or EF0973.
- H2O + ala-L-Thr-L ⇌ L-Alanine + L-Threonine in the cytosol. methionyl aminopeptidase, encoded by EF2200 or EF0973.
- H2O + Ala-Gln ⇌ L-Alanine + L-Glutamine in the cytosol. aminopeptidase (EC 3.4.13.18), encoded by EF2200 or EF0973.
- H2O + ala-L-glu-L ⇌ L-Glutamate + L-Alanine in the cytosol. methionyl aminopeptidase, encoded by EF2200 or EF0973.
- ATP + L-Glutamate + 10-Formyltetrahydrofolate → ADP + Phosphate + H+ + 10-Formyl-THF-L-glutamate in the cytosol. 10-Formyltetrahydrofolate:L-glutamate ligase (ADP-forming) (EC 6.3.2.12, 6.3.2.17), encoded by EF2928.
- 2-Oxoglutarate + 4-Hydroxy-L-glutamate ⇌ L-Glutamate + 4-Hydroxy-2-oxoglutarate in the cytosol. 4-Hydroxy-L-glutamate:2-oxoglutarate aminotransferase (EC 2.6.1.23), encoded by EF2372 and EF0891 and EF0117.
- H2O + ala-L-asp-L ⇌ L-Alanine + L-Aspartate in the cytosol. aminopeptidase (EC 3.4.13.18), encoded by EF2200 or EF0973.
- H2O + Ala-His ⇌ L-Alanine + L-Histidine in the cytosol. aminopeptidase (EC 3.4.13.18), encoded by EF2200 or EF0973.
- H+ + ALCTT → CO2 + ACTN in the cytosol. 2-Acetolactate carboxy-lyase (EC 4.1.1.5), encoded by EF1214.
- NAD + TTP ⇌ NADP + H+ + dTDP in the cytosol. NAD kinase (dTTP) (EC 2.7.1.23), encoded by EF2670.
- H2O + gly-pro-L → Glycine + L-Proline in the cytosol. methionyl aminopeptidase, encoded by EF2200 or EF0973.
- CO2 + Acetyl-CoA + H+ + Reducedferredoxin ⇌ CoA + Pyruvate + Oxidizedferredoxin in the cytosol. pyruvate ferredoxin oxidoreductase (EC 1.2.7.1), encoded by EF2559 and EF2158.
- TPP + ALCTT ⇌ Pyruvate + 2-Hydroxyethyl-ThPP in the cytosol. 2-Acetolactate pyruvate-lyase (carboxylating) (EC 2.2.1.6), encoded by EF1213.
- ATP + 1,2-Diisopentadecanoyl-sn-glycerol ⇌ ADP + 1,2-diisopentadecanoyl-sn-glycerol 3-phosphate in the cytosol. isopentadecanoyl-Diacylglycerol kinase (EC 2.7.1.107), encoded by EF2411.
- CTP + 1,2-diisopentadecanoyl-sn-glycerol 3-phosphate ⇌ PPi + H+ + CDP-1,2-diisopentadecanoylglycerol in the cytosol. isopentadecanoyl-phosphatidate cytidylyltransferase (EC 2.7.7.41), encoded by EF2494.
- Glycerol-3-phosphate + CDP-1,2-diisopentadecanoylglycerol ⇌ CMP + Diisopentadecanoylphosphatidylglycerophosphate in the cytosol. isopentadecanoyl-CDPdiacylglycerol:sn-glycerol-3-phosphate 3-phosphatidyltransferase (EC 2.7.8.5), encoded by EF3148.
- NADH + H+ + 14-methyl-trans-pentadec-2-enoyl-ACP → NAD + 14-methyl-pentadecanoyl-ACP in the cytosol. 14-methyl-trans-pentadec-2-enoyl-ACP:NAD+ oxidoreductase (A-specific) (EC 1.3.1.0), encoded by EF0282.
- Acetyl-CoA + Carboxybiotin-carboxyl-carrier protein → Malonyl-CoA + Holo-[carboxylase] in the cytosol. Acetyl-CoA:carbon-dioxide ligase (ADP-forming) (EC 6.4.1.2), encoded by EF2876 and EF2875.
- NADH + H+ + 10-methyl-trans-undec-2-enoyl-ACP → NAD + 10-methyl-undecanoyl-ACP in the cytosol. 10-methyl-trans-undec-2-enoyl-ACP:NAD+ oxidoreductase (A-specific) (EC 1.3.1.0), encoded by EF0282.
- Malonyl-acyl-carrierprotein- + 10-methyl-undecanoyl-ACP → CO2 + ACP + 12-methyl-3-oxo-tridecanoyl-ACP in the cytosol. 10-methyl-undecanoyl-ACP:malonyl-[acyl-carrier-protein] C-acyltransferase (decarboxylating) (EC 2.3.1.0), encoded by EF2885 and EF0283 and EF2880.
- NADH + H+ + 6-methyl-trans-hept-2-enoyl-ACP → NAD + 6-methyl-heptanoyl-ACP in the cytosol. 6-methyl-trans-hept-2-enoyl-ACP:NAD+ oxidoreductase (A-specific) (EC 1.3.1.0), encoded by EF0282.
- Malonyl-acyl-carrierprotein- + 6-methyl-heptanoyl-ACP → CO2 + ACP + 8-methyl-3-oxo-nonanoyl-ACP in the cytosol. 6-methyl-heptanoyl-ACP:malonyl-[acyl-carrier-protein] C-acyltransferase (decarboxylating) (EC 2.3.1.0), encoded by EF2885 and EF0283 and EF2880.
- → RNA transcription in the cytosol. RNA transcription, encoded by EF1194 and EF3237 and EF3332 and EF0233 and EF1271 and EF3097 and EF1522 and EF1193 and EF3238.
- H2O + Ala-Leu → L-Alanine + L-Leucine in the cytosol. aminopeptidase (EC 3.4.13.18), encoded by EF2200 or EF0973.
- 24 CDPglycerol + Diglucosyl-1,2 diisotetradecanoylglycerol ⇌ 24 CMP + 24 H+ + Isotetradecanoyllipoteichoic acid (n=24), linked, unsubstituted in the cytosol. isotetradecanoyl-lipoteichoic acid synthesis (n=24), linked, unsubstituted (EC 2.7.8.12), encoded by EF2493.
- 24 ATP + 24 D-Alanine + Isotetradecanoyllipoteichoic acid (n=24), linked, unsubstituted → 24 PPi + 24 AMP + 48 H+ + Isotetradecanoyllipoteichoic acid (n=24), linked, D-alanine substituted in the cytosol. isotetradecanoyl-lipoteichoic acid synthesis (n=24), unlinked, D-alanine substituted, encoded by EF2746.
- → Protein biosynthesis in the cytosol. Protein biosynthesis, encoded by EF3202 and EF0586 and EF0230 and EF3292 and EF3116 and EF0220 and EF0216 and EF0217 and EF0225 and EF2406 and EF0544 and EF0915 and EF0212 and EF0007 and EF3123 and EF0214 and EF0916 and EF2416 and EF2718 and EF2471 and EF1739 and EF2856 and EF0224 and EF0211 and EF3070 and EF0968 and EF2371 and EF1694 and EF0009 and EF0199 and EF1116 and EF0268 and EF0210 and EF0205 and EF0207 and EF0213 and EF2716 and EF0208 and EF0970 and EF2731 and EF2407 and EF0724 and EF0585 and EF1379 and EF0263 and EF0012 and EF0726 and EF0218 and EF1971 and EF2679 and EF3333 and EF3203 and EF0045 and EF1115 and EF0232 and EF0223 and EF0226 and EF0633 and EF0043 and EF3065 and EF1048 and EF0930 and EF1171 and EF0206 and EF1898 and EF1970 and EF0198 and EF0231 and EF0588 and EF2228 and EF0219 and EF3230 and EF2443 and EF0234 and EF0801 and EF0100 and EF1003 and EF0209 and EF0215 and EF2398 and EF0725 and EF2858 and EF2931 and EF0221.
- ATP + 1,2-Diisohexadecanoyl-sn-glycerol ⇌ ADP + 1,2-diisohexadecanoyl-sn-glycerol 3-phosphate in the cytosol. isohexadecanoyl-Diacylglycerol kinase (EC 2.7.1.107), encoded by EF2411.
- CTP + 1,2-diisohexadecanoyl-sn-glycerol 3-phosphate ⇌ PPi + H+ + CDP-1,2-diisohexadecanoylglycerol in the cytosol. isohexadecanoyl-phosphatidate cytidylyltransferase (EC 2.7.7.41), encoded by EF2494.
- Glycerol-3-phosphate + CDP-1,2-diisohexadecanoylglycerol ⇌ CMP + Diisohexadecanoylphosphatidylglycerophosphate in the cytosol. isohexadecanoyl-CDPdiacylglycerol:sn-glycerol-3-phosphate 3-phosphatidyltransferase (EC 2.7.8.5), encoded by EF3148.
- NADH + H2O2 + H+ → 2 H2O + NAD in the cytosol. NADH:hydrogen-peroxide oxidoreductase (EC 1.11.1.1), encoded by EF1932.
- hexadecanoyl-acp + Malonyl-acyl-carrierprotein- → CO2 + ACP + 3-Oxooctodecanoyl-ACP in the cytosol. 3-Oxooctodecanoyl-ACP:malonyl-[acyl-carrier-protein] C-acyltransferase (decarboxylating) (EC 2.3.1.0), encoded by EF2885 and EF0283 and EF2880.
- H2O + 5-Hydroxyisourate → CO2 + H+ + (R)-Allantoin in the cytosol. rxn04132, no gene assigned.
- ATP + 1,2-Dianteisopentadecanoyl-sn-glycerol ⇌ ADP + 1,2-dianteisopentadecanoyl-sn-glycerol 3-phosphate in the cytosol. anteisopentadecanoyl-Diacylglycerol kinase (EC 2.7.1.107), encoded by EF2411.
- CTP + 1,2-dianteisopentadecanoyl-sn-glycerol 3-phosphate ⇌ PPi + H+ + CDP-1,2-dianteisopentadecanoylglycerol in the cytosol. anteisopentadecanoyl-phosphatidate cytidylyltransferase (EC 2.7.7.41), encoded by EF2494.
- Glycerol-3-phosphate + CDP-1,2-dianteisopentadecanoylglycerol ⇌ CMP + Dianteisopentadecanoylphosphatidylglycerophosphate in the cytosol. anteisopentadecanoyl-CDPdiacylglycerol:sn-glycerol-3-phosphate 3-phosphatidyltransferase (EC 2.7.8.5), encoded by EF3148.
- 24 CDPglycerol + Diglucosyl-1,2 dianteisopentadecanoylglycerol ⇌ 24 CMP + 24 H+ + Anteisopentadecanoyllipoteichoic acid (n=24), linked, unsubstituted in the cytosol. anteisopentadecanoyl-lipoteichoic acid synthesis (n=24), linked, unsubstituted (EC 2.7.8.12), encoded by EF2493.
- 24 ATP + 24 D-Alanine + Anteisopentadecanoyllipoteichoic acid (n=24), linked, unsubstituted → 24 PPi + 24 AMP + 47 H+ + Anteisopentadecanoyllipoteichoic acid (n=24), linked, D-alanine substituted in the cytosol. anteisopentadecanoyl-lipoteichoic acid synthesis (n=24), unlinked, D-alanine substituted, encoded by EF2746.
- H2O + alpha-Methyl-D-glucoside ⇌ D-Glucose + Methanol in the cytosol. beta-glucosidase (methyl-alpha-D-glucoside) (EC 3.2.1.21), encoded by EF1238.
- H2O + beta-Methylglucoside ⇌ D-Glucose + Methanol in the cytosol. beta-glucosidase (EC 3.2.1.21), encoded by EF1238.
- NADH + H+ + 4-methyl-trans-pent-2-enoyl-ACP → NAD + 4-methyl-pentanoyl-ACP in the cytosol. 4-methyl-trans-pent-2-enoyl-ACP:NAD+ oxidoreductase (A-specific) (EC 1.3.1.0), encoded by EF0282.
- Malonyl-acyl-carrierprotein- + 4-methyl-pentanoyl-ACP → CO2 + ACP + 6-methyl-3-oxo-heptanoyl-ACP in the cytosol. 4-methyl-pentanoyl-ACP:malonyl-[acyl-carrier-protein] C-acyltransferase (decarboxylating) (EC 2.3.1.0), encoded by EF2885 and EF0283 and EF2880.
- NADH + H+ + 12-methyl-trans-tridec-2-enoyl-ACP → NAD + 12-methyl-tridecanoyl-ACP in the cytosol. 12-methyl-trans-tridec-2-enoyl-ACP:NAD+ oxidoreductase (A-specific) (EC 1.3.1.0), encoded by EF0282.
- Malonyl-acyl-carrierprotein- + 12-methyl-tridecanoyl-ACP → CO2 + ACP + 14-methyl-3-oxo-pentadecanoyl-ACP in the cytosol. 12-methyl-tridecanoyl-ACP:malonyl-[acyl-carrier-protein] C-acyltransferase (decarboxylating) (EC 2.3.1.0), encoded by EF2885 and EF0283 and EF2880.
- 24 CDPglycerol + Diglucosyl-1,2 diisopentadecanoylglycerol ⇌ 24 CMP + 24 H+ + Isopentadecanoyllipoteichoic acid (n=24), linked, unsubstituted in the cytosol. isopentadecanoyl-lipoteichoic acid synthesis (n=24), linked, unsubstituted (EC 2.7.8.12), encoded by EF2493.
- 24 ATP + 24 D-Alanine + Isopentadecanoyllipoteichoic acid (n=24), linked, unsubstituted → 24 PPi + 24 AMP + 48 H+ + Isopentadecanoyllipoteichoic acid (n=24), linked, D-alanine substituted in the cytosol. isopentadecanoyl-lipoteichoic acid synthesis (n=24), unlinked, D-alanine substituted, encoded by EF2746.
- H2O + cellobiose 6-phoshate → D-Glucose + D-glucose-6-phosphate in the cytosol. 6-phospho-beta-D-glucosyl-(1->4)-D-glucose 6-phosphoglucohydrolase (EC 3.2.1.86), encoded by EF0271 and EF1020 and EF2597 and EF1606 and EF1243 and EF0272 and EF0291.
- NADH + H+ + 8-methyl-trans-non-2-enoyl-ACP → NAD + 8-methyl-nonanoyl-ACP in the cytosol. 8-methyl-trans-non-2-enoyl-ACP:NAD+ oxidoreductase (A-specific) (EC 1.3.1.0), encoded by EF0282.
- Malonyl-acyl-carrierprotein- + 8-methyl-nonanoyl-ACP → CO2 + ACP + 10-methyl-3-oxo-undecanoyl-ACP in the cytosol. 8-methyl-nonanoyl-ACP:malonyl-[acyl-carrier-protein] C-acyltransferase (decarboxylating) (EC 2.3.1.0), encoded by EF2885 and EF0283 and EF2880.
- 24 CDPglycerol + Diglucosyl-1,2 dimyristoylglycerol ⇌ 24 CMP + 24 H+ + Myristoyllipoteichoic acid (n=24), linked, unsubstituted in the cytosol. myristoyl-lipoteichoic acid synthesis (n=24), linked, unsubstituted (EC 2.7.8.12), encoded by EF2493.
- 24 ATP + 24 D-Alanine + Myristoyllipoteichoic acid (n=24), linked, unsubstituted → 24 PPi + 24 AMP + 50 H+ + Myristoyllipoteichoic acid (n=24), linked, D-alanine substituted in the cytosol. myristoyl-lipoteichoic acid synthesis (n=24), unlinked, D-alanine substituted, encoded by EF2746.
- 45 CDPglycerol + N-Acetyl-beta-D-mannosaminyl-1,4-N-acetyl-D- glucosaminyldiphosphoundecaprenol ⇌ 45 CMP + 45 H+ + Prenol-45n teichoic acid in the cytosol. CDP-glycerol:poly(glycerophosphate) glycerophosphotransferase (EC 2.7.8.12), encoded by EF2493 and EF1172.
- 45 ATP + 45 D-Alanine + Prenol-45n teichoic acid → 45 PPi + 45 AMP + 90 H+ + Prenol-45n teichoic acid-alanine substituted in the cytosol. D-alanine-poly(phosphoribitol) ligase (EC 6.1.1.13), encoded by EF2748 and EF2746 and EF2749.
- 45 UDP-glucose + Prenol-45n teichoic acid → Prenol-45n teichoic acid-glucose substituted + 45 UDP in the cytosol. Poly(glycerol-phosphate) alpha-glucosyltransferase (EC 2.4.1.52), no gene assigned.
- H2O + 5-Hydroxyisourate → CO2 + H+ + Allantoin in the cytosol. rxn04133, no gene assigned.
- 24 CDPglycerol + Diglucosyl-1,2 dipalmitoylglycerol ⇌ 24 CMP + 24 H+ + Palmitoyllipoteichoic acid (n=24), linked, unsubstituted in the cytosol. palmitoyl-lipoteichoic acid synthesis (n=24), linked, unsubstituted (EC 2.7.8.12), encoded by EF2493.
- 24 ATP + 24 D-Alanine + Palmitoyllipoteichoic acid (n=24), linked, unsubstituted → 24 PPi + 24 AMP + 48 H+ + Palmitoyllipoteichoic acid (n=24), linked, D-alanine substituted in the cytosol. palmitoyl-lipoteichoic acid synthesis (n=24), unlinked, D-alanine substituted, encoded by EF2746.
- H2O + Cystathionine → NH3 + Pyruvate + Homocysteine in the cytosol. Cystathionine L-homocysteine-lyase (deaminating) (EC 4.4.1.8), encoded by EF2895 and EF3284.
- NADH + H+ + trans-Octodec-2-enoyl-ACP → NAD + Octodecanoyl-ACP in the cytosol. trans-Octodec-2-enoyl-ACP:NAD+ oxidoreductase (A-specific) (EC 1.3.1.0), encoded by EF0282.
- ATP + 1,2-Diisotetradecanoyl-sn-glycerol ⇌ ADP + 1,2-diisotetradecanoyl-sn-glycerol 3-phosphate in the cytosol. isotetradecanoyl-Diacylglycerol kinase (EC 2.7.1.107), encoded by EF2411.
- CTP + 1,2-diisotetradecanoyl-sn-glycerol 3-phosphate ⇌ PPi + H+ + CDP-1,2-diisotetradecanoylglycerol in the cytosol. isotetradecanoyl-phosphatidate cytidylyltransferase (EC 2.7.7.41), encoded by EF2494.
- Glycerol-3-phosphate + CDP-1,2-diisotetradecanoylglycerol ⇌ CMP + Diisotetradecanoylphosphatidylglycerophosphate in the cytosol. isotetradecanoyl-CDPdiacylglycerol:sn-glycerol-3-phosphate 3-phosphatidyltransferase (EC 2.7.8.5), encoded by EF3148.
- 1,2-Dianteisoheptadecanoyl-sn-glycerol + UDP-glucose → UDP + Monoglucosyl-1,2 dianteisoheptadecanoylglycerol in the cytosol. anteisoheptadecanoyl-UDP-glucosyltransferase (monoglucosyl), no gene assigned.
- UDP-glucose + Monoglucosyl-1,2 dianteisoheptadecanoylglycerol → UDP + Diglucosyl-1,2 dianteisoheptadecanoylglycerol in the cytosol. anteisoheptadecanoyl-UDP-glucosyltransferase (diglucosyl), no gene assigned.
- 24 CDPglycerol + Diglucosyl-1,2 dianteisoheptadecanoylglycerol ⇌ 24 CMP + 24 H+ + Anteisoheptadecanoyllipoteichoic acid (n=24), linked, unsubstituted in the cytosol. anteisoheptadecanoyl-lipoteichoic acid synthesis (n=24), linked, unsubstituted (EC 2.7.8.12), encoded by EF2493.
- 24 ATP + 24 D-Alanine + Anteisoheptadecanoyllipoteichoic acid (n=24), linked, unsubstituted → 24 PPi + 24 AMP + 48 H+ + Anteisoheptadecanoyllipoteichoic acid (n=24), linked, D-alanine substituted in the cytosol. anteisoheptadecanoyl-lipoteichoic acid synthesis (n=24), unlinked, D-alanine substituted, encoded by EF2746.
- 24 UDP-N-acetylglucosamine + Anteisoheptadecanoyllipoteichoic acid (n=24), linked, unsubstituted → Anteisoheptadecanoyllipoteichoic acid (n=24), linked, N-acetyl-D-glucosamine + 24 UDP in the cytosol. anteisoheptadecanoyl-lipoteichoic acid synthesis (n=24), linked, N-acetylglucosamine substituted (EC 2.7.8.-), no gene assigned.
- 24 UDP-glucose + Anteisoheptadecanoyllipoteichoic acid (n=24), linked, unsubstituted → 24 UDP + Anteisoheptadecanoyllipoteichoic acid (n=24), linked, glucose substituted in the cytosol. anteisoheptadecanoyl-lipoteichoic acid synthesis (n=24), linked, glucose substituted (EC 2.4.1.52), no gene assigned.
- 1,2-Diisoheptadecanoyl-sn-glycerol + UDP-glucose → UDP + Monoglucosyl-1,2 diisoheptadecanoylglycerol in the cytosol. isoheptadecanoyl-UDP-glucosyltransferase (monoglucosyl), no gene assigned.
- UDP-glucose + Monoglucosyl-1,2 diisoheptadecanoylglycerol → UDP + Diglucosyl-1,2 diisoheptadecanoylglycerol in the cytosol. isoheptadecanoyl-UDP-glucosyltransferase (diglucosyl), no gene assigned.
- 24 CDPglycerol + Diglucosyl-1,2 diisoheptadecanoylglycerol ⇌ 24 CMP + 24 H+ + Isoheptadecanoyllipoteichoic acid (n=24), linked, unsubstituted in the cytosol. isoheptadecanoyl-lipoteichoic acid synthesis (n=24), linked, unsubstituted (EC 2.7.8.12), encoded by EF2493.
- 24 ATP + 24 D-Alanine + Isoheptadecanoyllipoteichoic acid (n=24), linked, unsubstituted → 24 PPi + 24 AMP + 48 H+ + Isoheptadecanoyllipoteichoic acid (n=24), linked, D-alanine substituted in the cytosol. isoheptadecanoyl-lipoteichoic acid synthesis (n=24), unlinked, D-alanine substituted, encoded by EF2746.
- Isoheptadecanoyllipoteichoic acid (n=24), linked, unsubstituted + 24 UDP-glucose → 24 UDP + Isoheptadecanoyllipoteichoic acid (n=24), linked, glucose substituted in the cytosol. isoheptadecanoyl-lipoteichoic acid synthesis (n=24), linked, glucose substituted (EC 2.4.1.52), no gene assigned.
- 24 UDP-N-acetylglucosamine + Isoheptadecanoyllipoteichoic acid (n=24), linked, unsubstituted → Isoheptadecanoyllipoteichoic acid (n=24), linked, N-acetyl-D-glucosamine + 24 UDP in the cytosol. isoheptadecanoyl-lipoteichoic acid synthesis (n=24), linked, N-acetylglucosamine substituted (EC 2.7.8.-), no gene assigned.
- 2 Phosphatidylglycerol dioctadecanoyl → Stearoylcardiolipin (B. subtilis) + Glycerol in the cytosol. stearoyl-cardiolipin synthase, no gene assigned.
- 1,2-Diacyl-sn-glycerol dioctadecanoyl + UDP-glucose → Monoglucosyl-1,2 distearoylglycerol + UDP in the cytosol. stearoyl-UDP-glucosyltransferase (monoglucosyl), no gene assigned.
- Monoglucosyl-1,2 distearoylglycerol + UDP-glucose → UDP + Diglucosyl-1,2 distearoylglycerol in the cytosol. stearoyl-UDP-glucosyltransferase (diglucosyl), no gene assigned.
- 24 CDPglycerol + Diglucosyl-1,2 distearoylglycerol ⇌ 24 CMP + 24 H+ + Stearoyllipoteichoic acid (n=24), linked, unsubstituted in the cytosol. stearoyl-lipoteichoic acid synthesis (n=24), linked, unsubstituted (EC 2.7.8.12), encoded by EF2493.
- 24 ATP + 24 D-Alanine + Stearoyllipoteichoic acid (n=24), linked, unsubstituted → 24 PPi + 24 AMP + 48 H+ + Stearoyllipoteichoic acid (n=24), linked, D-alanine substituted in the cytosol. stearoyl-lipoteichoic acid synthesis (n=24), unlinked, D-alanine substituted, encoded by EF2746.
- Stearoyllipoteichoic acid (n=24), linked, unsubstituted + 24 UDP-N-acetylglucosamine → 24 UDP + Stearoyllipoteichoic acid (n=24), linked, N-acetyl-D-glucosamine in the cytosol. stearoyl-lipoteichoic acid synthesis (n=24), linked, N-acetylglucosamine substituted (EC 2.7.8.-), no gene assigned.
- 24 UDP-glucose + Stearoyllipoteichoic acid (n=24), linked, unsubstituted → Stearoyllipoteichoic acid (n=24), linked, glucose substituted + 24 UDP in the cytosol. stearoyl-lipoteichoic acid synthesis (n=24), linked, glucose substituted (EC 2.4.1.52), no gene assigned.
- Isopentenyldiphosphate + all-trans-Heptaprenyl diphosphate → PPi + Farnesylfarnesylgeraniol + H+ in the cytosol. rxn12008 (EC 2.5.1.-), no gene assigned.
- Maltose + 2 Phosphate → 2 Glucose-1-phosphate + H2O in the cytosol. alpha-D-Glucose-1-phosphate:alpha-D-glucose-1-phosphate 4-alpha-D-glucosyltransferase (dephosphorylating) (EC 2.4.1.139), no gene assigned.
- S-Adenosyl-homocysteine + H+ + Menaquinone 7 → S-Adenosyl-L-methionine + 2dmmq7 in the cytosol. S-adenosylmethione:2-demthylmenaquinone methyltransferase (menaquinone 7), no gene assigned.
- O2 + 2-Octaprenyl-6-methoxyphenol → H2O + 2-Octaprenyl-6-methoxy-1,4-benzoquinone in the cytosol. 2-octaprenyl-6-methoxyphenol hydroxylase, no gene assigned.
- O2 + 2 2-Octaprenylphenol → 2 2-Octaprenyl-6-hydroxyphenol in the cytosol. 2-octaprenylphenol hydroxylase, no gene assigned.
- 30 UDP-glucose + 30 UDP-N-acetyl-D-galactosamine + H2O → 30 UMP + 30 UDP + 30 H+ + tcam in the cytosol. TECA4S, no gene assigned.